One subsystem of AGORA2 Streptococcus mutans 8ID3, a genome-scale metabolic model of Streptococcus mutans 8ID3, version 2.01: 144 reactions and 107 genes.

- 4-Aminobenzoate [extracellular space] + proton [extracellular space] => 4-Aminobenzoate [cytosol] + proton [cytosol]. 4-aminobenzoic acid transport via proton symport, no gene assigned.
- Acetaldehyde [extracellular space] <=> Acetaldehyde [cytosol]. Acetaldehyde Reversible Transport, no gene assigned. MetaNetX MNXR95212.
- N-acetyl-D-glucosamine [extracellular space] + proton [extracellular space] => N-acetyl-D-glucosamine [cytosol] + proton [cytosol]. N-acetylglucosamine transport via proton symport irreversible, no gene assigned.
- N-acetyl-D-glucosamine [extracellular space] + Phosphoenolpyruvate [cytosol] => N-acetyl-D-glucosamine 6-phosphate(2-) [cytosol] + Pyruvate [cytosol]. N-Acetyl-D-glucosamine transport via PEP:Pyr PTS (EC 2.7.1.69), encoded by unknown genes and SMU10_RS01305. MetaNetX MNXR81468.
- (R)-Acetoin [extracellular space] <=> (R)-Acetoin [cytosol]. R acetoin diffusion, no gene assigned.
- Acetate [extracellular space] <=> Acetate [cytosol]. acetate transporter, no gene assigned.
- Adenine [extracellular space] + proton [extracellular space] => Adenine [cytosol] + proton [cytosol]. adenine transport in via proton symport, no gene assigned.
- Adenosylcobalamin [extracellular space] + ATP [cytosol] + Water [cytosol] => Adenosylcobalamin [cytosol] + ADP [cytosol] + proton [cytosol] + hydrogenphosphate [cytosol]. Adenosylcobalamin transport via ABC system, encoded by 857153.3.583_58.peg. MetaNetX MNXR79875.
- L-alanyl-L-aspartate [extracellular space] + ATP [cytosol] + Water [cytosol] => ADP [cytosol] + L-alanyl-L-aspartate [cytosol] + proton [cytosol] + hydrogenphosphate [cytosol]. L-alanyl-L-aspartate transport via ABC system, encoded by SMU10_RS07290 or SMU10_RS07280 or SMU10_RS07285 or SMU10_RS07270. MetaNetX MNXR66728.
- L-alanyl-L-glutamine [extracellular space] + ATP [cytosol] + Water [cytosol] => ADP [cytosol] + L-alanyl-L-glutamine [cytosol] + proton [cytosol] + hydrogenphosphate [cytosol]. L-alanyl-L-glutamine transport via ABC system, encoded by SMU10_RS07290 or SMU10_RS07280 or SMU10_RS07285 or SMU10_RS07270. MetaNetX MNXR66733.
- L-alanyl-L-glutamate [extracellular space] + ATP [cytosol] + Water [cytosol] => ADP [cytosol] + L-alanyl-L-glutamate [cytosol] + proton [cytosol] + hydrogenphosphate [cytosol]. L-alanyl-L-glutamate transport via ABC system, encoded by SMU10_RS07290 or SMU10_RS07280 or SMU10_RS07285 or SMU10_RS07270. MetaNetX MNXR27782.
- L-alanylglycine [extracellular space] + ATP [cytosol] + Water [cytosol] => ADP [cytosol] + L-alanylglycine [cytosol] + proton [cytosol] + hydrogenphosphate [cytosol]. L-alanylglycine transport via ABC system, encoded by SMU10_RS07290 or SMU10_RS07280 or SMU10_RS07285 or SMU10_RS07270. MetaNetX MNXR66734.
- L-alanyl-L-histidine [extracellular space] + ATP [cytosol] + Water [cytosol] => ADP [cytosol] + L-alanyl-L-histidine [cytosol] + proton [cytosol] + hydrogenphosphate [cytosol]. L-alanyl-L-histidine transport via ABC system, encoded by SMU10_RS07290 or SMU10_RS07280 or SMU10_RS07285 or SMU10_RS07270. MetaNetX MNXR66735.
- L-alanyl-L-leucine [extracellular space] + ATP [cytosol] + Water [cytosol] => ADP [cytosol] + L-alanyl-L-leucine [cytosol] + proton [cytosol] + hydrogenphosphate [cytosol]. L-alanyl-L-leucine transport via ABC system, encoded by SMU10_RS07290 or SMU10_RS07280 or SMU10_RS07285 or SMU10_RS07270. MetaNetX MNXR66736.
- L-alanyl-L-threonine [extracellular space] + ATP [cytosol] + Water [cytosol] => ADP [cytosol] + L-alanyl-L-threonine [cytosol] + proton [cytosol] + hydrogenphosphate [cytosol]. L-alanyl-L-threonine transport via ABC system, encoded by SMU10_RS07290 or SMU10_RS07280 or SMU10_RS07285 or SMU10_RS07270. MetaNetX MNXR79909.
- L-alanine [extracellular space] + proton [extracellular space] <=> L-alanine [cytosol] + proton [cytosol]. L-Alanine Reversible Transport via Proton Symport, no gene assigned. MetaNetX MNXR95704.
- Arbutin [extracellular space] + Phosphoenolpyruvate [cytosol] => Arbutin 6-phosphate [cytosol] + Pyruvate [cytosol]. arbutin transport via PEP:Pyr PTS, encoded by SMU10_RS07505 and unknown gene and SMU10_RS07505 and SMU10_RS07505 and SMU10_RS01305. MetaNetX MNXR27756.
- L-arabinose [extracellular space] + ATP [cytosol] + Water [cytosol] => ADP [cytosol] + L-arabinose [cytosol] + proton [cytosol] + hydrogenphosphate [cytosol]. L-arabinose transport via ABC system (EC 3.6.3.17), encoded by (SMU10_RS04490 and SMU10_RS04495 and SMU10_RS04500) or (SMU10_RS04480 or SMU10_RS07950). MetaNetX MNXR774.
- L-arginine [extracellular space] + ATP [cytosol] + Water [cytosol] => ADP [cytosol] + L-arginine [cytosol] + proton [cytosol] + hydrogenphosphate [cytosol]. L-arginine transport via ABC system (EC 3.6.3.21), encoded by 857153.3.416_30.peg. MetaNetX MNXR785.
- Arsenobetaine [extracellular space] + ATP [cytosol] + Water [cytosol] => ADP [cytosol] + Arsenobetaine [cytosol] + proton [cytosol] + hydrogenphosphate [cytosol]. arsenobetaine transport in via ABC system, encoded by SMU10_RS05725 and SMU10_RS05720 and SMU10_RS05725. MetaNetX MNXR79898.
- L-aspartate [extracellular space] + proton [extracellular space] <=> L-aspartate [cytosol] + proton [cytosol]. L-aspartate reversible transport via proton symport, no gene assigned. MetaNetX MNXR873.
- ATP [cytosol] + butanesulfonate [extracellular space] + Water [cytosol] => ADP [cytosol] + butanesulfonate [cytosol] + proton [cytosol] + hydrogenphosphate [cytosol]. butanesulfonate transport via ABC system, encoded by SMU10_RS08810 and unknown genes. MetaNetX MNXR55116.
- Benzamide [extracellular space] + proton [extracellular space] <=> Benzamide [cytosol] + proton [cytosol]. Benzamide transport via proton symport, no gene assigned.
- benzoate [cytosol] => benzoate [extracellular space]. beta-glucuronidase reaction product export Benzoate, no gene assigned.
- calcium(2+) [extracellular space] + proton [cytosol] => calcium(2+) [cytosol] + proton [extracellular space]. Calcium transport via proton antiport, irreversible, no gene assigned. MetaNetX MNXR1036.
- ATP [cytosol] + Cadmium [cytosol] + Water [cytosol] => ADP [cytosol] + Cadmium [extracellular space] + proton [cytosol] + hydrogenphosphate [cytosol]. cadmium transport out via ABC system (EC 3.6.3.3, 3.6.3.46), encoded by SMU10_RS08125. MetaNetX MNXR19981.
- cellobiose [extracellular space] + Phosphoenolpyruvate [cytosol] => 6-Phospho-beta-D-glucosyl-(1,4)-D-glucose [cytosol] + Pyruvate [cytosol]. cellobiose transport via PEPPyr PTS, encoded by (SMU10_RS02860 and SMU10_RS02850) or SMU10_RS02840. MetaNetX MNXR66727.
- ATP [cytosol] + L-cysteinylglycine [extracellular space] + Water [cytosol] => ADP [cytosol] + L-cysteinylglycine [cytosol] + proton [cytosol] + hydrogenphosphate [cytosol]. L-cysteinylglycine transport via ABC system, encoded by SMU10_RS07290 or SMU10_RS07280 or SMU10_RS07285 or SMU10_RS07270. MetaNetX MNXR1130.
- ATP [cytosol] + Choline [extracellular space] + Water [cytosol] => ADP [cytosol] + Choline [cytosol] + proton [cytosol] + hydrogenphosphate [cytosol]. choline transport via ABC system, encoded by SMU10_RS08405 and SMU10_RS08390 and SMU10_RS08400 and SMU10_RS08395. MetaNetX MNXR1145.
- ATP [cytosol] + Choline sulfate [extracellular space] + Water [cytosol] => ADP [cytosol] + Choline sulfate [cytosol] + proton [cytosol] + hydrogenphosphate [cytosol]. Choline ABC transport, encoded by SMU10_RS08395 and SMU10_RS08400 and SMU10_RS08405 and SMU10_RS08390. MetaNetX MNXR1157.
- Citrate [extracellular space] + proton [extracellular space] => Citrate [cytosol] + proton [cytosol]. citrate transport in via proton symport, encoded by I6L88_RS04290.
- Carbon dioxide [extracellular space] <=> Carbon dioxide [cytosol]. CO2 Transporter via Diffusion, no gene assigned. MetaNetX MNXR96810.
- Co2+ [cytosol] <=> Co2+ [extracellular space]. cobalt transport in/out via permease (no H+), encoded by SMU10_RS05940. MetaNetX MNXR82021.
- ATP [cytosol] + L-Carnitine [extracellular space] + Water [cytosol] => ADP [cytosol] + L-Carnitine [cytosol] + proton [cytosol] + hydrogenphosphate [cytosol]. L-carnitine transport via ABC system, encoded by SMU10_RS08400 and SMU10_RS08395 and SMU10_RS08390 and SMU10_RS08405. MetaNetX MNXR93923.
- ATP [cytosol] + crotonobetaine [extracellular space] + Water [cytosol] => ADP [cytosol] + crotonobetaine [cytosol] + proton [cytosol] + hydrogenphosphate [cytosol]. Crotono-betaine ABC transport, encoded by SMU10_RS05725 and SMU10_RS05720 and SMU10_RS05725. MetaNetX MNXR1315.
- ATP [cytosol] + L-cysteine [extracellular space] + Water [cytosol] => ADP [cytosol] + L-cysteine [cytosol] + proton [cytosol] + hydrogenphosphate [cytosol]. L-cysteine transport via ABC system (EC 3.6.3.21), encoded by 857153.3.1617_20.peg or 857153.3.1618_19.peg or 857153.3.917_19.peg. MetaNetX MNXR1366.
- Diacetyl [cytosol] + proton [extracellular space] => Diacetyl [extracellular space] + proton [cytosol]. diacetyl transport out via proton antiport, no gene assigned.
- ATP [cytosol] + Gemcitabine [extracellular space] + Water [cytosol] => ADP [cytosol] + Gemcitabine [cytosol] + proton [cytosol] + hydrogenphosphate [cytosol]. Gemcitabine (2,2-difluorodeoxycytidine) Purine nucleoside ABC transporter, encoded by 857153.3.764_25.peg or 857153.3.765_24.peg or 857153.3.766_23.peg or 857153.3.767_22.peg.
- 2,2-Difluorodeoxyuridine [cytosol] => 2,2-Difluorodeoxyuridine [extracellular space]. 2,2-Difluorodeoxyuridine export, encoded by 857153.3.764_25.peg or 857153.3.765_24.peg or 857153.3.766_23.peg or 857153.3.767_22.peg.
- ATP [cytosol] + ethanesulfonate [extracellular space] + Water [cytosol] => ADP [cytosol] + ethanesulfonate [cytosol] + proton [cytosol] + hydrogenphosphate [cytosol]. ethanesulfonate transport via ABC system, encoded by unknown genes and SMU10_RS08810. MetaNetX MNXR68817.
- Ethanol [extracellular space] + proton [extracellular space] <=> Ethanol [cytosol] + proton [cytosol]. ethanol reversible transport via proton symport, no gene assigned.
- ATP [cytosol] + Fe2+ [extracellular space] + Water [cytosol] => ADP [cytosol] + Fe2+ [cytosol] + proton [cytosol] + hydrogenphosphate [cytosol]. iron (II) transport via ABC system, encoded by WP_002263563.1 or SMU10_RS08620. MetaNetX MNXR2211.
- ATP [cytosol] + Fe3+ [extracellular space] + Water [cytosol] => ADP [cytosol] + Fe3+ [cytosol] + proton [cytosol] + hydrogenphosphate [cytosol]. iron (III) transport via ABC system (EC 3.6.3.30), no gene assigned. MetaNetX MNXR2227.
- ATP [cytosol] + Ferrichrome [extracellular space] + Water [cytosol] => ADP [cytosol] + Ferrichrome [cytosol] + proton [cytosol] + hydrogenphosphate [cytosol]. Ferrichrome transport via ABC module, encoded by unknown genes and SMU10_RS07580. MetaNetX MNXR2233.
- ATP [cytosol] + 2 Citrate [extracellular space] + Fe3+ [extracellular space] + Water [cytosol] => ADP [cytosol] + 2 Citrate [cytosol] + Fe3+ [cytosol] + proton [cytosol] + hydrogenphosphate [cytosol]. iron (III) dicitrate transport via ABC system, encoded by SMU10_RS07575. MetaNetX MNXR2236.
- Formate [extracellular space] <=> Formate [cytosol]. formate transport via diffusion, no gene assigned.
- D-Fructose [extracellular space] + Phosphoenolpyruvate [cytosol] => D-Fructose 1-phosphate [cytosol] + Pyruvate [cytosol]. D-fructose transport via PEP:Pyr PTS, encoded by SMU10_RS03735 and unknown gene and SMU10_RS03735 and SMU10_RS03735 and SMU10_RS01305. MetaNetX MNXR82881.
- D-Fructose [extracellular space] <=> D-Fructose [cytosol]. Transport of D-Fructose via Uniport, no gene assigned. MetaNetX MNXR99663.
- galactitol [extracellular space] + Phosphoenolpyruvate [cytosol] => Galactitol 1-phosphate [cytosol] + Pyruvate [cytosol]. Galactitol transport via PEP:Pyr PTS, encoded by unknown genes and SMU10_RS01305. MetaNetX MNXR2532.
- ATP [cytosol] + D-Galactose [extracellular space] + Water [cytosol] => ADP [cytosol] + D-Galactose [cytosol] + proton [cytosol] + hydrogenphosphate [cytosol]. D-galactose transport via ABC system (EC 3.6.3.17), no gene assigned. MetaNetX MNXR50923.
- D-Glucosamine [extracellular space] + Phosphoenolpyruvate [cytosol] => D-Glucosamine 6-phosphate [cytosol] + Pyruvate [cytosol]. D-glucosamine transport via PEP:Pyr PTS, encoded by SMU10_RS01305 and unknown gene. MetaNetX MNXR2545.
- ATP [cytosol] + gamma-butyrobetaine [extracellular space] + Water [cytosol] => ADP [cytosol] + gamma-butyrobetaine [cytosol] + proton [cytosol] + hydrogenphosphate [cytosol]. gbbtn[c] ABC transport, encoded by SMU10_RS05725 and SMU10_RS05720 and SMU10_RS05725. MetaNetX MNXR93926.
- ATP [cytosol] + D-glucose [extracellular space] + Water [cytosol] => ADP [cytosol] + D-glucose [cytosol] + proton [cytosol] + hydrogenphosphate [cytosol]. D-glucose transport via ABC system (EC 3.6.3.17), encoded by (SMU10_RS04495 and SMU10_RS04500 and SMU10_RS04490) or (SMU10_RS07950 or SMU10_RS04480). MetaNetX MNXR93922.
- D-glucose [extracellular space] + Phosphoenolpyruvate [cytosol] => D-Glucose 6-phosphate [cytosol] + Pyruvate [cytosol]. D-glucose transport via PEP:Pyr PTS, encoded by unknown genes and SMU10_RS01305 and unknown genes or (SMU10_RS08085 and SMU10_RS08085). MetaNetX MNXR93928.
- ATP [cytosol] + L-glutamine [extracellular space] + Water [cytosol] => ADP [cytosol] + L-glutamine [cytosol] + proton [cytosol] + hydrogenphosphate [cytosol]. L-glutamine transport via ABC system (EC 3.6.3.21), encoded by 857153.3.1183_24.peg or 857153.3.126_24.peg or 857153.3.1333_25.peg or 857153.3.1334_25.peg. MetaNetX MNXR2704.
- L-glutamate [extracellular space] + proton [extracellular space] <=> L-glutamate [cytosol] + proton [cytosol]. L-glutamate transport via proton symport, reversible, no gene assigned. MetaNetX MNXR31615.
- ATP [cytosol] + Glycyl-L-asparagine [extracellular space] + Water [cytosol] => ADP [cytosol] + Glycyl-L-asparagine [cytosol] + proton [cytosol] + hydrogenphosphate [cytosol]. Glycyl-L-asparagine transport via ABC system, encoded by SMU10_RS07290 or SMU10_RS07280 or SMU10_RS07285 or SMU10_RS07270. MetaNetX MNXR66738.
- ATP [cytosol] + Glycyl-L-aspartate [extracellular space] + Water [cytosol] => ADP [cytosol] + Glycyl-L-aspartate [cytosol] + proton [cytosol] + hydrogenphosphate [cytosol]. Glycyl-L-aspartate transport via ABC system, encoded by SMU10_RS07290 or SMU10_RS07280 or SMU10_RS07285 or SMU10_RS07270. MetaNetX MNXR66732.
- ATP [cytosol] + glycine betaine [extracellular space] + Water [cytosol] => ADP [cytosol] + glycine betaine [cytosol] + proton [cytosol] + hydrogenphosphate [cytosol]. Glycine betaine transport via ABC system, encoded by (SMU10_RS05725 and SMU10_RS05720 and SMU10_RS05725) or SMU10_RS05555 or SMU10_RS05560 or SMU10_RS05720. MetaNetX MNXR2744.
- ATP [cytosol] + Gly-Cys [extracellular space] + Water [cytosol] => ADP [cytosol] + Gly-Cys [cytosol] + proton [cytosol] + hydrogenphosphate [cytosol]. Gly-Cys ABC transporter, encoded by SMU10_RS07290 or SMU10_RS07280 or SMU10_RS07285 or SMU10_RS07270. MetaNetX MNXR29608.
- ATP [cytosol] + Glycyl-L-glutamine [extracellular space] + Water [cytosol] => ADP [cytosol] + Glycyl-L-glutamine [cytosol] + proton [cytosol] + hydrogenphosphate [cytosol]. Glycyl-L-glutamine transport via ABC system, encoded by SMU10_RS07290 or SMU10_RS07280 or SMU10_RS07285 or SMU10_RS07270. MetaNetX MNXR66739.
- ATP [cytosol] + Glycyl-L-glutamate [extracellular space] + Water [cytosol] => ADP [cytosol] + Glycyl-L-glutamate [cytosol] + proton [cytosol] + hydrogenphosphate [cytosol]. Glycyl-L-glutamate transport via ABC system, encoded by SMU10_RS07290 or SMU10_RS07280 or SMU10_RS07285 or SMU10_RS07270. MetaNetX MNXR66729.
- Glycylleucine [extracellular space] + proton [extracellular space] => Glycylleucine [cytosol] + proton [cytosol]. Transport of Glycylleucine by the Apical Pept1 Amino Acid Transporters, encoded by SMU10_RS07290 or SMU10_RS07280 or SMU10_RS07285 or SMU10_RS07270. MetaNetX MNXR100350.
- ATP [cytosol] + Glycyl-L-methionine [extracellular space] + Water [cytosol] => ADP [cytosol] + Glycyl-L-methionine [cytosol] + proton [cytosol] + hydrogenphosphate [cytosol]. Glycyl-L-methionine transport via ABC system, encoded by SMU10_RS07290 or SMU10_RS07280 or SMU10_RS07285 or SMU10_RS07270. MetaNetX MNXR66730.
- ATP [cytosol] + Glycylphenylalanine [extracellular space] + Water [cytosol] => ADP [cytosol] + Glycylphenylalanine [cytosol] + proton [cytosol] + hydrogenphosphate [cytosol]. Glycyl-L-phenylalanine transport via ABC system, encoded by SMU10_RS07290 or SMU10_RS07280 or SMU10_RS07285 or SMU10_RS07270. MetaNetX MNXR29610.
- ATP [cytosol] + Glycylproline [extracellular space] + Water [cytosol] => ADP [cytosol] + Glycylproline [cytosol] + proton [cytosol] + hydrogenphosphate [cytosol]. Glycyl-L-proline transport via ABC system, encoded by SMU10_RS07290 or SMU10_RS07280 or SMU10_RS07285 or SMU10_RS07270. MetaNetX MNXR27780.
- ATP [cytosol] + Glycyl-L-tyrosine [extracellular space] + Water [cytosol] => ADP [cytosol] + Glycyl-L-tyrosine [cytosol] + proton [cytosol] + hydrogenphosphate [cytosol]. Glycyl-L-tyrosine transport via ABC system, encoded by SMU10_RS07290 or SMU10_RS07280 or SMU10_RS07285 or SMU10_RS07270. MetaNetX MNXR29611.
- Guanine [extracellular space] + proton [extracellular space] => Guanine [cytosol] + proton [cytosol]. guanine transport in via proton symport, no gene assigned.
- Water [extracellular space] <=> Water [cytosol]. H2O Transport via Diffusion, no gene assigned. MetaNetX MNXR98641.
- ATP [cytosol] + Water [cytosol] + Protoheme [extracellular space] => ADP [cytosol] + proton [cytosol] + Protoheme [cytosol] + hydrogenphosphate [cytosol]. Heme transport via ABC system (EC 3.6.3.41), no gene assigned. MetaNetX MNXR76153.
- ATP [cytosol] + Water [cytosol] + hexanesulfonate [extracellular space] => ADP [cytosol] + proton [cytosol] + hexanesulfonate [cytosol] + hydrogenphosphate [cytosol]. hexanesulfonate transport via ABC system, encoded by SMU10_RS08810 and unknown genes. MetaNetX MNXR79916.
- ATP [cytosol] + Water [cytosol] + Hg2+ [cytosol] => ADP [cytosol] + proton [cytosol] + Hg2+ [extracellular space] + hydrogenphosphate [cytosol]. Mercury (Hg+2) ABC transporter, encoded by SMU10_RS08125. MetaNetX MNXR2956.
- L-histidine [cytosol] <=> L-histidine [extracellular space]. Transport of L-Histidine by Y+ Transporter, encoded by 857153.3.1072_16.peg.
- 4-Amino-5-hydroxymethyl-2-methylpyrimidine [extracellular space] + ATP [cytosol] + Water [cytosol] => 4-Amino-5-hydroxymethyl-2-methylpyrimidine [cytosol] + ADP [cytosol] + proton [cytosol] + hydrogenphosphate [cytosol]. Hydroxymethylpyrimidine transport via ABC, encoded by 857153.3.325.peg.
- ATP [cytosol] + Water [cytosol] + L-isoleucine [extracellular space] => ADP [cytosol] + proton [cytosol] + L-isoleucine [cytosol] + hydrogenphosphate [cytosol]. L-isoleucine transport via ABC system, encoded by 857153.3.1500_22.peg or 857153.3.1501_23.peg or 857153.3.1502_26.peg or 857153.3.1503_25.peg or 857153.3.1504_24.peg. MetaNetX MNXR3094.
- ATP [cytosol] + Water [cytosol] + Chicory inulin [extracellular space] => ADP [cytosol] + proton [cytosol] + Chicory inulin [cytosol] + hydrogenphosphate [cytosol]. Inulin import through ABC transport system, no gene assigned.
- ATP [cytosol] + Water [cytosol] + Isethionic acid [extracellular space] => ADP [cytosol] + proton [cytosol] + Isethionic acid [cytosol] + hydrogenphosphate [cytosol]. isethionate transport via ABC system, encoded by unknown genes and SMU10_RS08810. MetaNetX MNXR3136.
- Lactose [extracellular space] + Phosphoenolpyruvate [cytosol] => Lactose 6-phosphate [cytosol] + Pyruvate [cytosol]. Lactose transport via PEP:Pyr PTS (EC 2.8.3.1), encoded by SMU10_RS03785 or SMU10_RS03780 or SMU10_RS03785. MetaNetX MNXR3198.
- L-cysteate(1-) [extracellular space] + ATP [cytosol] + Water [cytosol] => L-cysteate(1-) [cytosol] + ADP [cytosol] + proton [cytosol] + hydrogenphosphate [cytosol]. L-cysteate transport via ABC system, encoded by unknown genes and SMU10_RS08810. MetaNetX MNXR27800.
- ATP [cytosol] + Water [cytosol] + L-leucine [extracellular space] => ADP [cytosol] + proton [cytosol] + L-leucine [cytosol] + hydrogenphosphate [cytosol]. L-leucine transport via ABC system, encoded by 857153.3.1500_22.peg or 857153.3.1501_23.peg or 857153.3.1502_26.peg or 857153.3.1503_25.peg or 857153.3.1504_24.peg. MetaNetX MNXR3222.
- proton [extracellular space] + L-leucine [extracellular space] <=> proton [cytosol] + L-leucine [cytosol]. L-leucine reversible transport via proton symport, no gene assigned. MetaNetX MNXR3223.
- proton [extracellular space] + L-lysine [extracellular space] <=> proton [cytosol] + L-lysine [cytosol]. L-lysine reversible transport via proton symport, encoded by 857153.3.417_28.peg. MetaNetX MNXR3355.
- proton [extracellular space] + L-lactate [extracellular space] <=> proton [cytosol] + L-lactate [cytosol]. L-Lactate Reversible Transport via Proton Symport, no gene assigned. MetaNetX MNXR101277.
- ATP [cytosol] + Water [cytosol] + Maltohexaose [extracellular space] => ADP [cytosol] + proton [cytosol] + Maltohexaose [cytosol] + hydrogenphosphate [cytosol]. maltohexaose transport via ABC system, encoded by SMU10_RS07940 or SMU10_RS07945 or SMU10_RS07935. MetaNetX MNXR55687.
- ATP [cytosol] + Water [cytosol] + maltotriose [extracellular space] => ADP [cytosol] + proton [cytosol] + maltotriose [cytosol] + hydrogenphosphate [cytosol]. Maltotriose transport via ABC system (EC 3.6.3), encoded by SMU10_RS07945 and SMU10_RS07935 and SMU10_RS07940 and unknown gene. MetaNetX MNXR55689.
- ATP [cytosol] + Water [cytosol] + Maltose [extracellular space] => ADP [cytosol] + proton [cytosol] + Maltose [cytosol] + hydrogenphosphate [cytosol]. maltose transport via ABC system (EC 3.6.3.19), encoded by (SMU10_RS04490 and SMU10_RS04495 and SMU10_RS04500) or (SMU10_RS07950 or SMU10_RS04480) or (SMU10_RS07935 and SMU10_RS07945 and SMU10_RS07940). MetaNetX MNXR3403.
- Maltose [extracellular space] + Phosphoenolpyruvate [cytosol] => Maltose 6-phosphate [cytosol] + Pyruvate [cytosol]. maltose transport via PEP:Pyr PTS, encoded by unknown gene and SMU10_RS08085 and SMU10_RS01305 and SMU10_RS08085. MetaNetX MNXR3404.
- ATP [cytosol] + Water [cytosol] + D-Mannose [extracellular space] => ADP [cytosol] + proton [cytosol] + D-Mannose [cytosol] + hydrogenphosphate [cytosol]. mannose transport via ABC transporter, no gene assigned.
- D-Mannose [extracellular space] + Phosphoenolpyruvate [cytosol] => D-Mannose 6-phosphate [cytosol] + Pyruvate [cytosol]. D-mannose transport via PEP:Pyr PTS, encoded by SMU10_RS04550 or (SMU10_RS01305 and SMU10_RS04555 and SMU10_RS04560 and unknown gene and (SMU10_RS04560 or SMU10_RS01670)). MetaNetX MNXR3429.
- ATP [cytosol] + Water [cytosol] + Melibiose [extracellular space] => ADP [cytosol] + proton [cytosol] + Melibiose [cytosol] + hydrogenphosphate [cytosol]. melibiose transport via ABC system (import), no gene assigned.
- ATP [cytosol] + Water [cytosol] + L-methionyl-L-alanine [extracellular space] => ADP [cytosol] + proton [cytosol] + L-methionyl-L-alanine [cytosol] + hydrogenphosphate [cytosol]. L-methionyl-L-alanine transport via ABC system, encoded by SMU10_RS07290 or SMU10_RS07280 or SMU10_RS07285 or SMU10_RS07270. MetaNetX MNXR79907.
- ATP [cytosol] + Water [cytosol] + D-Methionine [extracellular space] => ADP [cytosol] + proton [cytosol] + D-Methionine [cytosol] + hydrogenphosphate [cytosol]. D-methionine transport via ABC system, encoded by unknown gene and SMU10_RS04715 and SMU10_RS04730. MetaNetX MNXR3489.
- ATP [cytosol] + Water [cytosol] + L-Methionine Sulfoxide [extracellular space] => ADP [cytosol] + proton [cytosol] + L-Methionine Sulfoxide [cytosol] + hydrogenphosphate [cytosol]. L-methionine S-oxide transport via ABC system, encoded by unknown gene and SMU10_RS04715 and SMU10_RS04730. MetaNetX MNXR3496.
- ATP [cytosol] + Water [cytosol] + L-methionine-R-sulfoxide [extracellular space] => ADP [cytosol] + proton [cytosol] + L-methionine-R-sulfoxide [cytosol] + hydrogenphosphate [cytosol]. L-methionine R-oxide transport via ABC system, encoded by SMU10_RS04730 and SMU10_RS04715 and unknown gene. MetaNetX MNXR27805.
- ATP [cytosol] + Water [cytosol] + L-methionine [extracellular space] => ADP [cytosol] + proton [cytosol] + L-methionine [cytosol] + hydrogenphosphate [cytosol]. L-methionine transport via ABC system, encoded by 857153.3.908_28.peg or 857153.3.910_26.peg. MetaNetX MNXR3503.
- D-Mannitol [extracellular space] + Phosphoenolpyruvate [cytosol] => D-Mannitol 1-phosphate [cytosol] + Pyruvate [cytosol]. mannitol transport via PEP:Pyr PTS, encoded by SMU10_RS01305 and SMU10_RS05160 and SMU10_RS05160 and SMU10_RS05170 and unknown gene. MetaNetX MNXR38088.
- ATP [cytosol] + Water [cytosol] + Mn2+ [extracellular space] => ADP [cytosol] + proton [cytosol] + Mn2+ [cytosol] + hydrogenphosphate [cytosol]. manganese transport via ABC system (EC 3.6.3.35), encoded by SMU10_RS04055 and SMU10_RS04050 and unknown gene and SMU10_RS04045. MetaNetX MNXR19986.
- proton [extracellular space] + Mn2+ [extracellular space] => proton [cytosol] + Mn2+ [cytosol]. manganese transport in via proton symport, encoded by SMU10_RS02025. MetaNetX MNXR69476.
- ATP [cytosol] + Water [cytosol] + 3-(n-Morpholino)Propanesulfonic Acid [extracellular space] => ADP [cytosol] + proton [cytosol] + 3-(n-Morpholino)Propanesulfonic Acid [cytosol] + hydrogenphosphate [cytosol]. MOPS transport via ABC system, encoded by SMU10_RS08810 and unknown genes. MetaNetX MNXR79918.
- ATP [cytosol] + Water [cytosol] + methanesulfonate [extracellular space] => ADP [cytosol] + proton [cytosol] + methanesulfonate [cytosol] + hydrogenphosphate [cytosol]. methanesulfonate transport via ABC system (periplasm), encoded by SMU10_RS08810 and unknown genes. MetaNetX MNXR3635.
- ATP [cytosol] + Water [cytosol] + Nicotinate [extracellular space] => ADP [cytosol] + proton [cytosol] + Nicotinate [cytosol] + hydrogenphosphate [cytosol]. Nicotinic acid transport in via ABC transporter, encoded by 857153.3.508.peg.
- proton [cytosol] + Nicotinamide [cytosol] <=> proton [extracellular space] + Nicotinamide [extracellular space]. Nicotinamide transport by proton symport reversible, no gene assigned. MetaNetX MNXR29121.
- Ammonium [extracellular space] <=> Ammonium [cytosol]. Transport of Ammonium ion (EC 3.2.1.18), no gene assigned. MetaNetX MNXR82602.
- NMN [extracellular space] => NMN [cytosol]. NMN permease, encoded by 857153.3.384_8.peg. MetaNetX MNXR3830.
- O2 [extracellular space] => O2 [cytosol]. O2 transport in via diffusion, no gene assigned.
- ATP [cytosol] + Water [cytosol] + Lead [cytosol] => ADP [cytosol] + proton [cytosol] + Lead [extracellular space] + hydrogenphosphate [cytosol]. Lead (Pb+2) ABC transporter, encoded by SMU10_RS08125. MetaNetX MNXR94339.
- Pimelate [extracellular space] <=> Pimelate [cytosol]. pimelate transport via diffusion, reversible, no gene assigned.
- ATP [cytosol] + Water [cytosol] + hydrogenphosphate [extracellular space] => ADP [cytosol] + proton [cytosol] + 2 hydrogenphosphate [cytosol]. phosphate transport via ABC system (EC 3.6.3.27), encoded by (SMU10_RS05390 or SMU10_RS05385) and SMU10_RS05380 and SMU10_RS05370 and SMU10_RS05375. MetaNetX MNXR4293.
- ATP [cytosol] + Water [cytosol] + (R)-Pantothenate [extracellular space] => ADP [cytosol] + proton [cytosol] + hydrogenphosphate [cytosol] + (R)-Pantothenate [cytosol]. Pantothenate transport via ECF transporter, no gene assigned.
- ATP [cytosol] + Water [cytosol] + L-proline [extracellular space] => ADP [cytosol] + proton [cytosol] + hydrogenphosphate [cytosol] + L-proline [cytosol]. L-proline transport via ABC system, encoded by SMU10_RS05555 or SMU10_RS05560. MetaNetX MNXR4453.
- ATP [cytosol] + Water [cytosol] + Putrescine [extracellular space] => ADP [cytosol] + proton [cytosol] + hydrogenphosphate [cytosol] + Putrescine [cytosol]. Putrescine-ABC transport (EC 3.6.3.31), encoded by SMU10_RS07485 and SMU10_RS07495 and unknown genes and SMU10_RS07500 and SMU10_RS07490 and unknown gene. MetaNetX MNXR29076.
- ATP [cytosol] + Water [cytosol] + Pyridoxamine [extracellular space] => ADP [cytosol] + proton [cytosol] + hydrogenphosphate [cytosol] + Pyridoxamine [cytosol]. Pyridoxamine transport via ECF transporter, no gene assigned.
- ATP [cytosol] + Water [cytosol] + Pyridoxine [extracellular space] => ADP [cytosol] + proton [cytosol] + hydrogenphosphate [cytosol] + Pyridoxine [cytosol]. Pyridoxine transport via ECF transporter, encoded by 857153.3.375_17.peg.
- ATP [cytosol] + Water [cytosol] + Ubiquinone-8 [extracellular space] => ADP [cytosol] + proton [cytosol] + hydrogenphosphate [cytosol] + Ubiquinone-8 [cytosol]. Ubiquinone-8 uptake via ABC transporter, no gene assigned.
- ATP [cytosol] + Water [cytosol] + Raffinose [extracellular space] => ADP [cytosol] + proton [cytosol] + hydrogenphosphate [cytosol] + Raffinose [cytosol]. raffinose transport via ABC system (import), no gene assigned.
- proton [extracellular space] + Riboflavin [extracellular space] <=> proton [cytosol] + Riboflavin [cytosol]. riboflavin transport in via proton symport reversible, encoded by SMU10_RS00965. MetaNetX MNXR4624.
- ATP [cytosol] + Water [cytosol] + Riboflavin [extracellular space] => ADP [cytosol] + proton [cytosol] + hydrogenphosphate [cytosol] + Riboflavin [cytosol]. Riboflavin Transport (ATP Dependent), encoded by 857153.3.1679.peg. MetaNetX MNXR104031.
- Phosphoenolpyruvate [cytosol] + Salicin [extracellular space] => Pyruvate [cytosol] + Salicin 6-phosphate [cytosol]. salicin transport via PEP:Pyr PTS, encoded by SMU10_RS07505 and unknown gene and SMU10_RS07505 and SMU10_RS07505 and SMU10_RS01305. MetaNetX MNXR55898.
- Phosphoenolpyruvate [cytosol] + D-glucitol [extracellular space] => Pyruvate [cytosol] + D-Sorbitol 6-phosphate [cytosol]. D sorbitol transport via PEPPyr PTS, encoded by SMU10_RS01590 and unknown gene and SMU10_RS01595 and SMU10_RS01600 and SMU10_RS01305. MetaNetX MNXR4785.
- proton [extracellular space] + D-glucitol [extracellular space] <=> proton [cytosol] + D-glucitol [cytosol]. D sorbitol transport in via proton symport, no gene assigned. MetaNetX MNXR27818.
- proton [extracellular space] + L-serine [extracellular space] <=> proton [cytosol] + L-serine [cytosol]. L-serine reversible transport via proton symport, no gene assigned. MetaNetX MNXR104352.
- proton [extracellular space] + sulfate [extracellular space] <=> proton [cytosol] + sulfate [cytosol]. sulfate transport in via proton symport, no gene assigned. MetaNetX MNXR4870.
- ATP [cytosol] + Water [cytosol] + Spermidine [extracellular space] => ADP [cytosol] + proton [cytosol] + hydrogenphosphate [cytosol] + Spermidine [cytosol]. spermidine transport via ABC system (EC 3.6.3.31), encoded by unknown gene and SMU10_RS07485 and SMU10_RS07495 and unknown genes and SMU10_RS07500 and SMU10_RS07490. MetaNetX MNXR29075.
- ATP [cytosol] + Water [cytosol] + Stachyose [extracellular space] => ADP [cytosol] + proton [cytosol] + hydrogenphosphate [cytosol] + Stachyose [cytosol]. stachyose transport via ABC system (import), no gene assigned.
- Succinate [cytosol] <=> Succinate [extracellular space]. Succinate transport via diffusion, no gene assigned.
- Phosphoenolpyruvate [cytosol] + Sucrose [extracellular space] => Pyruvate [cytosol] + Sucrose 6-phosphate [cytosol]. sucrose transport via PEP:Pyr PTS (EC 2.7.1.69), encoded by SMU10_RS05885 and unknown gene and SMU10_RS05885 and SMU10_RS01305. MetaNetX MNXR4963.
- ATP [cytosol] + Water [cytosol] + sulfoacetate [extracellular space] => ADP [cytosol] + proton [cytosol] + hydrogenphosphate [cytosol] + sulfoacetate [cytosol]. sulfoacetate transport via ABC system, encoded by SMU10_RS08810 and unknown genes. MetaNetX MNXR4964.
- ATP [cytosol] + Water [cytosol] + Taurine [extracellular space] => ADP [cytosol] + proton [cytosol] + hydrogenphosphate [cytosol] + Taurine [cytosol]. taurine transport via ABC system (EC 3.6.3.36), encoded by unknown genes and SMU10_RS08810. MetaNetX MNXR4988.
- ATP [cytosol] + Water [cytosol] + Thiamin [extracellular space] => ADP [cytosol] + proton [cytosol] + hydrogenphosphate [cytosol] + Thiamin [cytosol]. thiamine transport via ABC system, encoded by 857153.3.581.peg. MetaNetX MNXR5051.
- proton [extracellular space] + L-threonine [extracellular space] <=> proton [cytosol] + L-threonine [cytosol]. L-threonine reversible transport via proton symport, no gene assigned. MetaNetX MNXR5067.
- Phosphoenolpyruvate [cytosol] + Trehalose [extracellular space] => Pyruvate [cytosol] + alpha,alpha-Trehalose 6-phosphate [cytosol]. trehalose transport via PEP:Pyr PTS (EC 2.7.1.69), encoded by SMU10_RS08055 and unknown gene and SMU10_RS08055 and SMU10_RS01305. MetaNetX MNXR5126.
- proton [extracellular space] + uracil [extracellular space] <=> proton [cytosol] + uracil [cytosol]. uracil transport in via proton symport reversible, encoded by WP_002262006.1 or SMU10_RS03665. MetaNetX MNXR5294.
- ATP [cytosol] + Water [cytosol] + L-valine [extracellular space] => ADP [cytosol] + proton [cytosol] + hydrogenphosphate [cytosol] + L-valine [cytosol]. L-valine transport via ABC system, encoded by 857153.3.1500_22.peg or 857153.3.1501_23.peg or 857153.3.1502_26.peg or 857153.3.1503_25.peg or 857153.3.1504_24.peg. MetaNetX MNXR5322.
- ATP [cytosol] + Water [cytosol] + xylitol [extracellular space] => ADP [cytosol] + proton [cytosol] + hydrogenphosphate [cytosol] + xylitol [cytosol]. D-xylitol transport via ABC system, no gene assigned.
- ATP [cytosol] + Water [cytosol] + Zinc [extracellular space] => ADP [cytosol] + proton [cytosol] + hydrogenphosphate [cytosol] + Zinc [cytosol]. zinc transport via ABC system (EC 3.6.3.5), encoded by SMU10_RS09075 and unknown gene and (SMU10_RS09070 or SMU10_RS04095). MetaNetX MNXR5385.
- Chloride [extracellular space] <=> Chloride [cytosol]. Major Facilitator(MFS) TCDB:2.A.1.14.6, encoded by SMU10_RS03025 or SMU10_RS03030. MetaNetX MNXR1218.
- ATP [cytosol] + Cu2+ [extracellular space] + Water [cytosol] => ADP [cytosol] + Cu2+ [cytosol] + proton [cytosol] + hydrogenphosphate [cytosol]. Copper transport via ABC system (EC 3.6.3.4), encoded by SMU10_RS04115 or SMU10_RS08125. MetaNetX MNXR19990.
- ATP [cytosol] + Cu2+ [cytosol] + Water [cytosol] => ADP [cytosol] + Cu2+ [extracellular space] + proton [cytosol] + hydrogenphosphate [cytosol]. Copper export via ATPase (EC 3.6.3, 3.6.3.4), encoded by SMU10_RS08125 or SMU10_RS04115. MetaNetX MNXR19990.
- ATP [cytosol] + Folate [cytosol] + Water [cytosol] => ADP [cytosol] + Folate [extracellular space] + proton [cytosol] + hydrogenphosphate [cytosol]. Folate Transport by ABCa11, encoded by 857153.3.1816_25.peg.
- ATP [cytosol] + Folate [extracellular space] + Water [cytosol] => ADP [cytosol] + Folate [cytosol] + proton [cytosol] + hydrogenphosphate [cytosol]. Folate transport via ECF transporter, no gene assigned.
- potassium [extracellular space] <=> potassium [cytosol]. potassium transport via uniport reversible (facilitated diffusion), no gene assigned. MetaNetX MNXR3189.
- proton [extracellular space] + potassium [cytosol] => proton [cytosol] + potassium [extracellular space]. potassium proton antiporter irreversible, encoded by (I6L88_RS01230 or SMU10_RS00990) or (SMU10_RS07910 or SMU10_RS07905 or SMU10_RS00985).
- ATP [cytosol] + Water [cytosol] + magnesium [extracellular space] => ADP [cytosol] + proton [cytosol] + magnesium [cytosol] + hydrogenphosphate [cytosol]. magnesium transport via ABC system (EC 3.6.3.2), no gene assigned. MetaNetX MNXR3513.
- magnesium [cytosol] <=> magnesium [extracellular space]. magnesium transport in/out via permease (no H+), encoded by I6L88_RS00540 or SMU10_RS05940. MetaNetX MNXR3516.

Subsystem: Transport, extracellular